A KEGG organism pathway
Organism: Ehrlichia chaffeensis Heartland (Prokaryotes > Bacteria > Alphaproteobacteria > Ehrlichia)
Genes are placed on KEGG's reference pathway by orthology. The organism may not use every step.

[Reaction sequence 1 (genes listed for only part of it)]
1. Tetrahydrofolate <=> 5,10-Methylenetetrahydrofolate. 5,10-Methylenetetrahydrofolate + Glycine + H2O <=> Tetrahydrofolate + L-Serine (R00945, EC 2.1.2.1). Catalysed by glycine hydroxymethyltransferase: ECHHL_0260.
2. 5,10-Methylenetetrahydrofolate <=> 5,10-Methenyltetrahydrofolate. 5,10-Methylenetetrahydrofolate + NADP+ <=> 5,10-Methenyltetrahydrofolate + NADPH (R01220, EC 1.5.1.5). Catalysed by methylenetetrahydrofolate dehydrogenase (NADP+) / methenyltetrahydrofolate cyclohydrolase: ECHHL_0272.
3. 5,10-Methenyltetrahydrofolate <=> 10-Formyltetrahydrofolate. 5,10-Methenyltetrahydrofolate + H2O <=> 10-Formyltetrahydrofolate + H+ (R01655, EC 3.5.4.9). Catalysed by methylenetetrahydrofolate dehydrogenase (NADP+) / methenyltetrahydrofolate cyclohydrolase: ECHHL_0272.
4. 10-Formyltetrahydrofolate <=> Tetrahydrofolate. Reaction R00943. No gene is listed for this step.

[Further reactions]
* L-Methionine => S-Adenosyl-L-methionine. Orthophosphate + Diphosphate + S-Adenosyl-L-methionine <=> ATP + L-Methionine + H2O (R00177, EC 2.5.1.6). Catalysed by S-adenosylmethionine synthetase: metK (ECHHL_0014).
* 5,10-Methylenetetrahydrofolate <=> Tetrahydrofolate. 5,10-Methylenetetrahydrofolate + dUMP + NADPH + H+ <=> Tetrahydrofolate + dTMP + NADP+ (R06613, EC 2.1.1.148). Catalysed by thymidylate synthase (FAD): thyX (ECHHL_0266).
* Folinic acid => 5,10-Methenyltetrahydrofolate. ATP + Folinic acid + H+ <=> ADP + Orthophosphate + 5,10-Methenyltetrahydrofolate (R02301, EC 6.3.3.2). Catalysed by 5-formyltetrahydrofolate cyclo-ligase: ECHHL_0474.
* 5,10-Methenyltetrahydrofolate => Tetrahydrofolate. 5'-Phosphoribosylglycinamide + 5,10-Methenyltetrahydrofolate + H2O <=> 5'-Phosphoribosyl-N-formylglycinamide + Tetrahydrofolate (R04326, EC 2.1.2.2). Catalysed by phosphoribosylglycinamide formyltransferase 1: purN (ECHHL_0314).
* 10-Formyltetrahydrofolate <=> Tetrahydrofolate. 10-Formyltetrahydrofolate + 5'-Phosphoribosylglycinamide <=> Tetrahydrofolate + 5'-Phosphoribosyl-N-formylglycinamide (R04325, EC 2.1.2.2). Catalysed by phosphoribosylglycinamide formyltransferase 1: purN.
* 10-Formyltetrahydrofolate <=> Tetrahydrofolate. 10-Formyltetrahydrofolate + 1-(5'-Phosphoribosyl)-5-amino-4-imidazolecarboxamide <=> Tetrahydrofolate + 1-(5'-Phosphoribosyl)-5-formamido-4-imidazolecarboxamide (R04560, EC 2.1.2.3). Catalysed by phosphoribosylaminoimidazolecarboxamide formyltransferase / IMP cyclohydrolase: purH (ECHHL_0100).

[Other genes on the map]
* ECHHL_0443: dihydrolipoyl dehydrogenase [K00382; EC 1.8.1.4]
* ECHHL_0875: dihydrolipoyl dehydrogenase [K00382; EC 1.8.1.4]

This pathway is One carbon pool by folate - Ehrlichia chaffeensis Heartland.
KEGG pathway echa00670
Class: Metabolism > Metabolism of cofactors and vitamins
